Clostridium tetani E88 SEED model (ModelSEED/ProjectNotebooks): Reactions with no subsystem (part 1 of 4)
Organism: Clostridium tetani E88
614 reactions and 302 genes.

1. EX_cpd00104_b
   BIOT <=>  (extracellular)

2. EX_cpd01914_b
   L-Methionine S-oxide <=>  (extracellular)

3. EX_cpd00220_b
   Riboflavin <=>  (extracellular)

4. EX_cpd00073_b
   Urea <=>  (extracellular)

5. EX_cpd00249_b
   Uridine <=>  (extracellular)

6. EX_cpd00305_b
   Thiamin <=>  (extracellular)

7. EX_cpd03279_b
   Deoxyinosine <=>  (extracellular)

8. EX_cpd00971_b
   Na+ <=>  (extracellular)

9. EX_cpd11590_b
   met-L-ala-L <=>  (extracellular)

10. EX_cpd00322_b
   L-Isoleucine <=>  (extracellular)

11. EX_cpd00226_b
   HYXN <=>  (extracellular)

12. EX_cpd00184_b
   Thymidine <=>  (extracellular)

13. EX_cpd00654_b
   Deoxycytidine <=>  (extracellular)

14. EX_cpd00098_b
   Choline <=>  (extracellular)

15. EX_cpd00423_b
   Vitamin B12r <=>  (extracellular)

16. EX_cpd00063_b
   Ca2+ <=>  (extracellular)

17. EX_cpd00001_b
   H2O <=>  (extracellular)

18. EX_cpd11586_b
   ala-L-glu-L <=>  (extracellular)

19. EX_cpd00027_b
   D-Glucose <=>  (extracellular)

20. EX_cpd11595_b
   chromate <=>  (extracellular)

21. EX_cpd00412_b
   Deoxyuridine <=>  (extracellular)

22. EX_cpd11589_b
   gly-asp-L <=>  (extracellular)

23. EX_cpd15603_b
   Gly-Cys <=>  (extracellular)

24. EX_cpd11588_b
   gly-pro-L <=>  (extracellular)

25. EX_cpd00159_b
   L-Lactate <=>  (extracellular)

26. EX_cpd00060_b
   L-Methionine <=>  (extracellular)

27. EX_cpd00048_b
   Sulfate <=>  (extracellular)

28. EX_cpd00367_b
   Cytidine <=>  (extracellular)

29. EX_cpd01242_b
   Thyminose <=>  (extracellular)

30. EX_cpd00023_b
   L-Glutamate <=>  (extracellular)

31. EX_cpd15605_b
   Gly-Phe <=>  (extracellular)

32. EX_cpd00105_b
   D-Ribose <=>  (extracellular)

33. EX_cpd00092_b
   Uracil <=>  (extracellular)

34. EX_cpd03424_b
   Vitamin B12 <=>  (extracellular)

35. EX_cpd00108_b
   Galactose <=>  (extracellular)

36. EX_cpd00156_b
   L-Valine <=>  (extracellular)

37. EX_cpd15606_b
   Gly-Tyr <=>  (extracellular)

38. EX_cpd00009_b
   Phosphate <=>  (extracellular)

39. EX_cpd00075_b
   Nitrite <=>  (extracellular)

40. EX_cpd00100_b
   Glycerol <=>  (extracellular)

41. EX_cpd00065_b
   L-Tryptophan <=>  (extracellular)

42. EX_cpd00637_b
   D-Methionine <=>  (extracellular)

43. EX_cpd10515_b
   Fe2+ <=>  (extracellular)

44. EX_cpd00162_b
   Aminoethanol <=>  (extracellular)

45. EX_cpd00030_b
   Mn2+ <=>  (extracellular)

46. EX_cpd11591_b
   Gly-Met <=>  (extracellular)

47. EX_cpd00254_b
   Mg <=>  (extracellular)

48. EX_cpd11582_b
   ala-L-Thr-L <=>  (extracellular)

49. EX_cpd00067_b
   H+ <=>  (extracellular)

50. EX_cpd00034_b
   Zn2+ <=>  (extracellular)

51. EX_cpd15604_b
   Gly-Leu <=>  (extracellular)

52. EX_cpd00149_b
   Co2+ <=>  (extracellular)

53. EX_cpd11580_b
   Gly-Gln <=>  (extracellular)

54. EX_cpd00438_b
   Deoxyadenosine <=>  (extracellular)

55. EX_cpd00107_b
   L-Leucine <=>  (extracellular)

56. EX_cpd00129_b
   L-Proline <=>  (extracellular)

57. EX_cpd11583_b
   Ala-Leu <=>  (extracellular)

58. EX_cpd00007_b
   O2 <=>  (extracellular)

59. EX_cpd11597_b
   ARSENOBETAINE <=>  (extracellular)

60. EX_cpd00058_b
   Cu2+ <=>  (extracellular)

61. EX_cpd00033_b
   Glycine <=>  (extracellular)

62. EX_cpd01012_b
   Cd2+ <=>  (extracellular)

63. EX_cpd00531_b
   Hg2+ <=>  (extracellular)

64. EX_cpd00011_b
   CO2 <=>  (extracellular)

65. EX_cpd00635_b
   Cbl <=>  (extracellular)

66. EX_cpd11585_b
   L-alanylglycine <=>  (extracellular)

67. EX_cpd00205_b
   K+ <=>  (extracellular)

68. EX_cpd08306_b
   Butyro-betaine <=>  (extracellular)

69. EX_cpd11576_b
   L-methionine R-oxide <=>  (extracellular)

70. EX_cpd11416_b
   Biomass <=>  (extracellular)

71. EX_cpd11584_b
   Ala-His <=>  (extracellular)

72. EX_cpd08305_b
   crotonobetaine <=>  (extracellular)

73. EX_cpd00264_b
   Spermidine <=>  (extracellular)

74. EX_cpd00540_b
   BET <=>  (extracellular)

75. EX_cpd00099_b
   Cl- <=>  (extracellular)

76. EX_cpd11593_b
   ala-L-asp-L <=>  (extracellular)

77. EX_cpd00182_b
   Adenosine <=>  (extracellular)

78. EX_cpd11592_b
   gly-glu-L <=>  (extracellular)

79. EX_cpd00277_b
   Deoxyguanosine <=>  (extracellular)

80. EX_cpd11581_b
   gly-asn-L <=>  (extracellular)

81. EX_cpd10516_b
   fe3 <=>  (extracellular)

82. EX_cpd00393_b
   Folate <=>  (extracellular)

83. EX_cpd00246_b
   Inosine <=>  (extracellular)

84. EX_cpd00053_b
   L-Glutamine <=>  (extracellular)

85. EX_cpd04097_b
   Pb <=>  (extracellular)

86. EX_cpd01017_b
   Cys-Gly <=>  (extracellular)

87. EX_cpd00681_b
   Choline sulfate <=>  (extracellular)

88. EX_cpd11587_b
   Ala-Gln <=>  (extracellular)

89. Lysophospholipase L2 (2-acylglycerophosphoethanolamine, n-C18:0) (rxn10372), EC 3.1.1.5
   H2O + 2-Acyl-sn-glycero-3-phosphoethanolamine (n-C18:0) <=> H+ + Glycerophosphoethanolamine + ocdca_C18H35O2  (cytosol)
   Genes: peg.695

90. Lysophospholipase L2 (2-acylglycerophosphoethanolamine, n-C16:1) (rxn08842), EC 3.1.1.5
   H2O + 2-Acyl-sn-glycero-3-phosphoethanolamine hexadec-9-enoyl <=> H+ + Glycerophosphoethanolamine + hexadecenoate  (cytosol)
   Genes: peg.695

91. Lysophospholipase L1 (2-acylglycerophosphoethanolamine, n-C16:0) (periplasm) (rxn08806), EC 3.1.1.5
   H2O + 1-Acyl-sn-glycero-3-phosphoethanolamine hexadecanoyl <=> H+ + Palmitate + Glycerophosphoethanolamine  (cytosol)
   Genes: peg.695

92. Lysophospholipase L2 (2-acylglycerophosphoethanolamine, n-C16:0) (rxn08841), EC 3.1.1.5
   H2O + 2-Acyl-sn-glycero-3-phosphoethanolamine (n-C16:0) <=> H+ + Palmitate + Glycerophosphoethanolamine  (cytosol)
   Genes: peg.695

93. Lysophospholipase L1 (2-acylglycerophosphotidate, n-C16:0) (periplasm) (rxn08799), EC 3.1.1.5
   H2O + 1-hexadecanoyl-sn-glycerol 3-phosphate <=> H+ + Glycerol-3-phosphate + Palmitate  (cytosol)
   Genes: peg.695

94. glycerol-3-phosphate acyltransferase (C14:1) (rxn08548), EC 2.3.1.15
   Glycerol-3-phosphate + Tetradecenoyl-ACP => ACP + 1-tetradec-7-enoyl-sn-glycerol 3-phosphate  (cytosol)
   Genes: peg.1095

95. 2-methylpropionyl-CoA:[acyl-carrier-protein] transferase (rxn05408), EC 2.3.1.0
   Isobutyryl-CoA + ACP <=> CoA + isobutyryl-ACP  (cytosol)
   Genes: peg.66

96. 2-methylpropionyl-ACP:malonyl-[acyl-carrier-protein] C-acyltransferase (decarboxylating) (rxn05409), EC 2.3.1.0
   H+ + Malonyl-acyl-carrierprotein- + isobutyryl-ACP => CO2 + ACP + 4-methyl-3-oxo-pentanoyl-ACP  (cytosol)
   Genes: peg.64 and peg.68

97. 2-methylbutanoyl-CoA:[acyl-carrier-protein] transferase (rxn05358), EC 2.3.1.0
   2-Methylbutyryl-CoA + ACP <=> CoA + 2-methylbutyryl-ACP  (cytosol)
   Genes: peg.66

98. 4-methyl-3-oxo-hexanoyl-ACP:malonyl-[acyl-carrier-protein] C-acyltransferase (decarboxylating) (rxn05359), EC 2.3.1.0
   H+ + Malonyl-acyl-carrierprotein- + 2-methylbutyryl-ACP => CO2 + ACP + 4-methyl-3-oxo-hexanoyl-ACP  (cytosol)
   Genes: peg.64 and peg.68

99. 3-methylbutanoyl-CoA:[acyl-carrier-protein] transferase (rxn05383), EC 2.3.1.0
   Isovaleryl-CoA + ACP <=> CoA + isovaleryl-ACP  (cytosol)
   Genes: peg.66

100. 3-methylbutanoyl-ACP:malonyl-[acyl-carrier-protein] C-acyltransferase (decarboxylating) (rxn05384), EC 2.3.1.0
   H+ + Malonyl-acyl-carrierprotein- + isovaleryl-ACP => CO2 + ACP + 5-methyl-3-oxo-hexanoyl-ACP  (cytosol)
   Genes: peg.64 and peg.68

101. 14-methyl-pentadecanoyl-ACP:[acyl-carrier-protein] transferase (rxn05456), EC 2.3.1.0
   CoA + 14-methyl-pentadecanoyl-ACP <=> fa6coa + ACP  (cytosol)
   Genes: peg.66

102. isohexadecanoyl-1-acylglycerol-3-phosphate O-acyltransferase (rxn10219), EC 2.3.1.51
   fa6coa + 1-isohexadecanoyl-sn-glycerol 3-phosphate => CoA + 1,2-diisohexadecanoyl-sn-glycerol 3-phosphate  (cytosol)
   Genes: peg.276 or peg.456

103. isohexadecanoyl-phosphatidate cytidylyltransferase (rxn10225), EC 2.7.7.41
   CTP + 1,2-diisohexadecanoyl-sn-glycerol 3-phosphate <=> PPi + CDP-1,2-diisohexadecanoylglycerol  (cytosol)
   Genes: peg.1118

104. isohexadecanoyl-CDPdiacylglycerol:sn-glycerol-3-phosphate 3-phosphatidyltransferase (rxn10264), EC 2.7.8.5
   Glycerol-3-phosphate + CDP-1,2-diisohexadecanoylglycerol <=> CMP + Diisohexadecanoylphosphatidylglycerophosphate  (cytosol)
   Genes: peg.1139 or peg.54

105. isohexadecanoyl-CDPdiacylglycerol-serine O-phosphatidyltransferase (rxn10231), EC 2.7.8.8
   L-Serine + CDP-1,2-diisohexadecanoylglycerol => CMP + H+ + Diisohexadecanoylphosphatidylserine  (cytosol)
   Genes: peg.1202 or peg.270

106. isohexadecanoyl-Diacylglycerol kinase (rxn10258), EC 2.7.1.107
   ATP + 1,2-Diisohexadecanoyl-sn-glycerol <=> ADP + 1,2-diisohexadecanoyl-sn-glycerol 3-phosphate  (cytosol)
   Genes: peg.1809

107. isohexadecanoyl-glycerol-3-phosphate O-acyltransferase (rxn10210), EC 2.3.1.15
   Glycerol-3-phosphate + fa6coa => CoA + 1-isohexadecanoyl-sn-glycerol 3-phosphate  (cytosol)
   Genes: peg.1095

108. 12-methyl-tridecanoyl-ACP:[acyl-carrier-protein] transferase (rxn05455), EC 2.3.1.0
   CoA + 12-methyl-tridecanoyl-ACP <=> fa1coa + ACP  (cytosol)
   Genes: peg.66

109. isotetradecanoyl-glycerol-3-phosphate O-acyltransferase (rxn10207), EC 2.3.1.15
   Glycerol-3-phosphate + fa1coa => CoA + 1-isotetradecanoyl-sn-glycerol 3-phosphate  (cytosol)
   Genes: peg.1095

110. isotetradecanoyl-1-acylglycerol-3-phosphate O-acyltransferase (rxn10216), EC 2.3.1.51
   fa1coa + 1-isotetradecanoyl-sn-glycerol 3-phosphate => CoA + 1,2-diisotetradecanoyl-sn-glycerol 3-phosphate  (cytosol)
   Genes: peg.276 or peg.456

111. isotetradecanoyl-Diacylglycerol kinase (rxn10255), EC 2.7.1.107
   ATP + 1,2-Diisotetradecanoyl-sn-glycerol <=> ADP + 1,2-diisotetradecanoyl-sn-glycerol 3-phosphate  (cytosol)
   Genes: peg.1809

112. isotetradecanoyl-phosphatidate cytidylyltransferase (rxn10222), EC 2.7.7.41
   CTP + 1,2-diisotetradecanoyl-sn-glycerol 3-phosphate <=> PPi + CDP-1,2-diisotetradecanoylglycerol  (cytosol)
   Genes: peg.1118

113. isotetradecanoyl-CDPdiacylglycerol-serine O-phosphatidyltransferase (rxn10228), EC 2.7.8.8
   L-Serine + CDP-1,2-diisotetradecanoylglycerol => CMP + H+ + Diisotetradecanoylphosphatidylserine  (cytosol)
   Genes: peg.1202 or peg.270

114. isotetradecanoyl-CDPdiacylglycerol:sn-glycerol-3-phosphate 3-phosphatidyltransferase (rxn10261), EC 2.7.8.5
   Glycerol-3-phosphate + CDP-1,2-diisotetradecanoylglycerol <=> CMP + Diisotetradecanoylphosphatidylglycerophosphate  (cytosol)
   Genes: peg.1139 or peg.54

115. tetradecanoyl-ACP:[acyl-carrier-protein] transferase (rxn05457), EC 2.3.1.1
   CoA + Myristoyl-ACP <=> Myristoyl-CoA + ACP  (cytosol)
   Genes: peg.66

116. myristoyl-glycerol-3-phosphate O-acyltransferase (rxn10203), EC 2.3.1.15
   Glycerol-3-phosphate + Myristoyl-CoA => CoA + 1-tetradecanoyl-sn-glycerol 3-phosphate  (cytosol)
   Genes: peg.1095

117. Lysophospholipase L1 (2-acylglycerophosphotidate, n-C14:0) (periplasm) (rxn08797), EC 3.1.1.5
   H2O + 1-tetradecanoyl-sn-glycerol 3-phosphate <=> H+ + Glycerol-3-phosphate + Myristic acid  (cytosol)
   Genes: peg.695

118. glycerol-3-phosphate acyltransferase (C12:0) (rxn08546), EC 2.3.1.15
   Glycerol-3-phosphate + Dodecanoyl-ACP => ACP + 1-dodecanoyl-sn-glycerol 3-phosphate  (cytosol)
   Genes: peg.1095

119. hexadecanoyl-ACP:[acyl-carrier-protein] transferase (rxn05458), EC 2.3.1.2
   CoA + hexadecanoyl-acp <=> Palmitoyl-CoA + ACP  (cytosol)
   Genes: peg.66

120. palmitoyl-glycerol-3-phosphate O-acyltransferase (rxn10202), EC 2.3.1.15
   Glycerol-3-phosphate + Palmitoyl-CoA => CoA + 1-hexadecanoyl-sn-glycerol 3-phosphate  (cytosol)
   Genes: peg.1095

121. palmitoyl-1-acylglycerol-3-phosphate O-acyltransferase (rxn10211), EC 2.3.1.51
   Palmitoyl-CoA + 1-hexadecanoyl-sn-glycerol 3-phosphate => CoA + 1,2-dihexadecanoyl-sn-glycerol 3-phosphate  (cytosol)
   Genes: peg.276 or peg.456

122. diacylglycerol kinase (n-C16:0) (rxn08297), EC 2.7.1.107
   ATP + 1,2-Diacyl-sn-glycerol dihexadecanoyl <=> ADP + 1,2-dihexadecanoyl-sn-glycerol 3-phosphate  (cytosol)
   Genes: peg.1809

123. CDP-diacylglycerol synthetase (n-C16:0) (rxn08309), EC 2.7.7.41
   CTP + 1,2-dihexadecanoyl-sn-glycerol 3-phosphate <=> PPi + CDP-1,2-dihexadecanoylglycerol  (cytosol)
   Genes: peg.1118

124. Phosphatidylserine syntase (n-C16:0) (rxn09208), EC 2.7.8.8
   L-Serine + CDP-1,2-dihexadecanoylglycerol => CMP + H+ + phosphatidylserine dihexadecanoyl  (cytosol)
   Genes: peg.1202 or peg.270

125. Phosphatidylglycerol synthase (n-C16:0) (rxn09111), EC 2.7.8.5
   Glycerol-3-phosphate + CDP-1,2-dihexadecanoylglycerol <=> CMP + Phosphatidylglycerophosphate dihexadecanoyl  (cytosol)
   Genes: peg.1139 or peg.54

126. 1-hexadecanoyl-sn-glycerol 3-phosphate O-acyltransferase (n-C16:0) (rxn08086), EC 2.3.1.51
   Palmitoyl-ACP + 1-hexadecanoyl-sn-glycerol 3-phosphate => ACP + 1,2-dihexadecanoyl-sn-glycerol 3-phosphate  (cytosol)
   Genes: peg.276 or peg.456

127. 13-methyl-tetra-decanoyl-ACP:[acyl-carrier-protein] transferase (rxn05453), EC 2.3.1.0
   CoA + 13-methyl-tetra-decanoyl-ACP <=> fa3coa + ACP  (cytosol)
   Genes: peg.66

128. isopentadecanoyl-1-acylglycerol-3-phosphate O-acyltransferase (rxn10217), EC 2.3.1.51
   fa3coa + 1-isopentadecanoyl-sn-glycerol 3-phosphate => CoA + 1,2-diisopentadecanoyl-sn-glycerol 3-phosphate  (cytosol)
   Genes: peg.276 or peg.456

129. isopentadecanoyl-Diacylglycerol kinase (rxn10256), EC 2.7.1.107
   ATP + 1,2-Diisopentadecanoyl-sn-glycerol <=> ADP + 1,2-diisopentadecanoyl-sn-glycerol 3-phosphate  (cytosol)
   Genes: peg.1809

130. isopentadecanoyl-phosphatidate cytidylyltransferase (rxn10223), EC 2.7.7.41
   CTP + 1,2-diisopentadecanoyl-sn-glycerol 3-phosphate <=> PPi + CDP-1,2-diisopentadecanoylglycerol  (cytosol)
   Genes: peg.1118

131. isopentadecanoyl-CDPdiacylglycerol:sn-glycerol-3-phosphate 3-phosphatidyltransferase (rxn10262), EC 2.7.8.5
   Glycerol-3-phosphate + CDP-1,2-diisopentadecanoylglycerol <=> CMP + Diisopentadecanoylphosphatidylglycerophosphate  (cytosol)
   Genes: peg.1139 or peg.54

132. isopentadecanoyl-CDPdiacylglycerol-serine O-phosphatidyltransferase (rxn10229), EC 2.7.8.8
   L-Serine + CDP-1,2-diisopentadecanoylglycerol => CMP + H+ + Diisopentadecanoylphosphatidylserine  (cytosol)
   Genes: peg.1202 or peg.270

133. isopentadecanoyl-glycerol-3-phosphate O-acyltransferase (rxn10208), EC 2.3.1.15
   Glycerol-3-phosphate + fa3coa => CoA + 1-isopentadecanoyl-sn-glycerol 3-phosphate  (cytosol)
   Genes: peg.1095

134. 14-methyl-hexa-decanoyl-ACP:[acyl-carrier-protein] transferase (rxn05452), EC 2.3.1.0
   CoA + 14-methyl-hexa-decanoyl-ACP <=> fa12coa + ACP  (cytosol)
   Genes: peg.66

135. anteisoheptadecanoyl-1-acylglycerol-3-phosphate O-acyltransferase (rxn10215), EC 2.3.1.51
   fa12coa + 1-anteisoheptadecanoyl-sn-glycerol 3-phosphate => CoA + 1,2-dianteisoheptadecanoyl-sn-glycerol 3-phosphate  (cytosol)
   Genes: peg.276 or peg.456

136. anteisoheptadecanoyl-Diacylglycerol kinase (rxn10254), EC 2.7.1.107
   ATP + 1,2-Dianteisoheptadecanoyl-sn-glycerol <=> ADP + 1,2-dianteisoheptadecanoyl-sn-glycerol 3-phosphate  (cytosol)
   Genes: peg.1809

137. anteisoheptadecanoyl-phosphatidate cytidylyltransferase (rxn10221), EC 2.7.7.41
   CTP + 1,2-dianteisoheptadecanoyl-sn-glycerol 3-phosphate <=> PPi + CDP-1,2-dianteisoheptadecanoylglycerol  (cytosol)
   Genes: peg.1118

138. anteisoheptadecanoyl-CDPdiacylglycerol-serine O-phosphatidyltransferase (rxn10227), EC 2.7.8.8
   L-Serine + CDP-1,2-dianteisoheptadecanoylglycerol => CMP + H+ + Dianteisoheptadecanoylphosphatidylserine  (cytosol)
   Genes: peg.1202 or peg.270

139. anteisoheptadecanoyl-CDPdiacylglycerol:sn-glycerol-3-phosphate 3-phosphatidyltransferase (rxn10260), EC 2.7.8.5
   Glycerol-3-phosphate + CDP-1,2-dianteisoheptadecanoylglycerol <=> CMP + Dianteisoheptadecanoylphosphatidylglycerophosphate  (cytosol)
   Genes: peg.1139 or peg.54

140. anteisoheptadecanoyl-Phosphatidylglycerophosphate phosphohydrolase (rxn10266), EC 3.1.3.27
   H2O + Dianteisoheptadecanoylphosphatidylglycerophosphate => Phosphate + H+ + Dianteisoheptadecanoylphosphatidylglycerol  (cytosol)
   Genes: INITIAL GAP FILLING

141. anteisoheptadecanoyl-cardiolipin synthase (rxn10338)
   2 Dianteisoheptadecanoylphosphatidylglycerol <=> Glycerol + Anteisoheptadecanoylcardiolipin (B. subtilis)  (cytosol)
   Genes: peg.2

142. Glycerophosphodiester phosphodiesterase (Glycerophosphoglycerol) (rxn08669), EC 3.1.4.46
   H2O + Glycerophosphoglycerol <=> Glycerol-3-phosphate + Glycerol  (cytosol)
   Genes: peg.346

143. Phosphatidylglycerol synthase (n-C16:1) (rxn09112), EC 2.7.8.5
   Glycerol-3-phosphate + CDP-1,2-dihexadec-9-enoylglycerol <=> CMP + Phosphatidylglycerophosphate dihexadec-9-enoyl  (cytosol)
   Genes: peg.1139 or peg.54

144. Lysophospholipase L1 (2-acylglycerophosphotidate, n-C16:1) (periplasm) (rxn08800), EC 3.1.1.5
   H2O + 1-hexadec-9-enoyl-sn-glycerol 3-phosphate <=> H+ + Glycerol-3-phosphate + hexadecenoate  (cytosol)
   Genes: peg.695

145. anteisopentadecanoyl-glycerol-3-phosphate O-acyltransferase (rxn10209), EC 2.3.1.15
   Glycerol-3-phosphate + fa4coa => CoA + 1-anteisopentadecanoyl-sn-glycerol 3-phosphate  (cytosol)
   Genes: peg.1095

146. anteisopentadecanoyl-1-acylglycerol-3-phosphate O-acyltransferase (rxn10218), EC 2.3.1.51
   fa4coa + 1-anteisopentadecanoyl-sn-glycerol 3-phosphate => CoA + 1,2-dianteisopentadecanoyl-sn-glycerol 3-phosphate  (cytosol)
   Genes: peg.276 or peg.456

147. anteisopentadecanoyl-Diacylglycerol kinase (rxn10257), EC 2.7.1.107
   ATP + 1,2-Dianteisopentadecanoyl-sn-glycerol <=> ADP + 1,2-dianteisopentadecanoyl-sn-glycerol 3-phosphate  (cytosol)
   Genes: peg.1809

148. anteisopentadecanoyl-phosphatidate cytidylyltransferase (rxn10224), EC 2.7.7.41
   CTP + 1,2-dianteisopentadecanoyl-sn-glycerol 3-phosphate <=> PPi + CDP-1,2-dianteisopentadecanoylglycerol  (cytosol)
   Genes: peg.1118

149. anteisopentadecanoyl-CDPdiacylglycerol-serine O-phosphatidyltransferase (rxn10230), EC 2.7.8.8
   L-Serine + CDP-1,2-dianteisopentadecanoylglycerol => CMP + H+ + Dianteisopentadecanoylphosphatidylserine  (cytosol)
   Genes: peg.1202 or peg.270

150. anteisopentadecanoyl-CDPdiacylglycerol:sn-glycerol-3-phosphate 3-phosphatidyltransferase (rxn10263), EC 2.7.8.5
   Glycerol-3-phosphate + CDP-1,2-dianteisopentadecanoylglycerol <=> CMP + Dianteisopentadecanoylphosphatidylglycerophosphate  (cytosol)
   Genes: peg.1139 or peg.54

151. Lysophospholipase L2 (2-acylglycerophosphotidate, n-C18:1) (rxn08823), EC 3.1.1.5
   H2O + 2-octadec-11-enoyl-sn-glycerol 3-phosphate <=> H+ + Glycerol-3-phosphate + octadecenoate  (cytosol)
   Genes: peg.695

152. Lysophospholipase L2 (2-acylglycerophosphotidate, n-C14:1) (rxn08819), EC 3.1.1.5
   H2O + 2-tetradec-7-enoyl-sn-glycerol 3-phosphate <=> H+ + Glycerol-3-phosphate + tetradecenoate  (cytosol)
   Genes: peg.695

153. Phosphatidylglycerol synthase (n-C18:0) (rxn09113), EC 2.7.8.5
   Glycerol-3-phosphate + CDP-1,2-dioctadecanoylglycerol <=> CMP + Phosphatidylglycerophosphate dioctadecanoyl  (cytosol)
   Genes: peg.1139 or peg.54

154. glycerol-3-phosphate acyltransferase (C18:0) (rxn08551), EC 2.3.1.15
   Glycerol-3-phosphate + Octadecanoyl-ACP => ACP + 1-octadecanoyl-sn-glycerol 3-phosphate  (cytosol)
   Genes: peg.1095

155. 12-methyl-tetra-decanoyl-ACP:[acyl-carrier-protein] transferase (rxn05451), EC 2.3.1.0
   CoA + 12-methyl-tetra-decanoyl-ACP <=> fa4coa + ACP  (cytosol)
   Genes: peg.66

156. 15-methyl-hexa-decanoyl-ACP:[acyl-carrier-protein] transferase (rxn05454), EC 2.3.1.0
   CoA + 15-methyl-hexa-decanoyl-ACP <=> fa11coa + ACP  (cytosol)
   Genes: peg.66

157. isoheptadecanoyl-1-acylglycerol-3-phosphate O-acyltransferase (rxn10214), EC 2.3.1.51
   fa11coa + 1-isoheptadecanoyl-sn-glycerol 3-phosphate => CoA + 1,2-diisoheptadecanoyl-sn-glycerol 3-phosphate  (cytosol)
   Genes: peg.276 or peg.456

158. isoheptadecanoyl-phosphatidate cytidylyltransferase (rxn10220), EC 2.7.7.41
   CTP + 1,2-diisoheptadecanoyl-sn-glycerol 3-phosphate <=> PPi + CDP-1,2-diisoheptadecanoylglycerol  (cytosol)
   Genes: peg.1118

159. isoheptadecanoyl-CDPdiacylglycerol:sn-glycerol-3-phosphate 3-phosphatidyltransferase (rxn10259), EC 2.7.8.5
   Glycerol-3-phosphate + CDP-1,2-diisoheptadecanoylglycerol <=> CMP + Diisoheptadecanoylphosphatidylglycerophosphate  (cytosol)
   Genes: peg.1139 or peg.54

160. isoheptadecanoyl-Phosphatidylglycerophosphate phosphohydrolase (rxn10265), EC 3.1.3.27
   H2O + Diisoheptadecanoylphosphatidylglycerophosphate => Phosphate + H+ + Diisoheptadecanoylphosphatidylglycerol  (cytosol)
   Genes: INITIAL GAP FILLING

161. isoheptadecanoyl-cardiolipin synthase (rxn10337)
   2 Diisoheptadecanoylphosphatidylglycerol <=> Glycerol + Isoheptadecanoylcardiolipin (B. subtilis)  (cytosol)
   Genes: peg.2

162. isohexadecanoyl-cardiolipin synthase (rxn10342)
   2 Diisohexadecanoylphosphatidylglycerol <=> Glycerol + Isohexadecanoylcardiolipin (B. subtilis)  (cytosol)
   Genes: peg.2

163. anteisopentadecanoyl-cardiolipin synthase (rxn10341)
   2 Dianteisopentadecanoylphosphatidylglycerol <=> Glycerol + Anteisopentadecanoylcardiolipin (B. subtilis)  (cytosol)
   Genes: peg.2

164. isopentadecanoyl-cardiolipin synthase (rxn10340)
   2 Diisopentadecanoylphosphatidylglycerol <=> Glycerol + Isopentadecanoylcardiolipin (B. subtilis)  (cytosol)
   Genes: peg.2

165. stearoyl-cardiolipin synthase (rxn10336)
   2 Phosphatidylglycerol dioctadecanoyl <=> Glycerol + Stearoylcardiolipin (B. subtilis)  (cytosol)
   Genes: peg.2

166. isotetradecanoyl-cardiolipin synthase (rxn10339)
   2 Diisotetradecanoylphosphatidylglycerol <=> Glycerol + Isotetradecanoylcardiolipin (B. subtilis)  (cytosol)
   Genes: peg.2

167. glycerol transport in/out via diffusion reversible (rxn05581)
   Glycerol [cytosol] <=> Glycerol [extracellular]
   Genes: peg.1787

168. myristoyl-cardiolipin synthase (rxn10335)
   2 Phosphatidylglycerol ditetradecanoyl <=> Glycerol + Myristoylcardiolipin (B. subtilis)  (cytosol)
   Genes: peg.2

169. palmitoyl-cardiolipin synthase (rxn10334)
   2 Phosphatidylglycerol dihexadecanoyl <=> Glycerol + Palmitoylcardiolipin (B. subtilis)  (cytosol)
   Genes: peg.2

170. Biomass (bio00098)
   40 H2O + 40 ATP + 3.77644e-06 NAD + 3.37382e-06 NADP + 3.27225e-06 CoA + 1.42045e-05 PPi + 3.19285e-06 FAD + 1.01626e-05 Pyridoxal phosphate + 6.26566e-06 S-Adenosyl-L-methionine + 7.22543e-06 AMP + 4.54545e-05 Mn2+ + 5.66893e-06 GDP + 3.84615e-05 Zn2+ + 4.80769e-06 GTP + 7.76398e-06 CMP + 2.60417e-05 Sulfate + 5.20833e-06 CTP + 5.91017e-06 TPP + 3.96825e-05 Cu2+ + 6.25e-05 Ca2+ + 5.64334e-06 Tetrahydrofolate + 6.23441e-06 CDP + 7.14286e-05 Cl- + 2.77778e-05 Putrescine + 6.90608e-06 GMP + 4.23729e-05 Co2+ + 1.58328e-06 Calomide + 5.30786e-06 10-Formyltetrahydrofolate + 6.41026e-05 K+ + 6.64894e-06 Riboflavin + 0.000104167 Mg + 1.68919e-05 Spermidine + 5.47046e-06 5-Methyltetrahydrofolate + 1.42401e-05 Bactoprenyl diphosphate + 4.46429e-05 Fe2+ + 4.46429e-05 fe3 + 9.86497e-07 tcam + 0.025 DNA + 0.05 mRNA + 0.5 Protein + 7.0028e-06 ACP + 6.6387e-06 Peptidoglycan polymer (n subunits) + 1.57353e-06 glycerol teichoic acid (n=45), linked, unsubstituted + 1.13852e-06 glycerol teichoic acid (n=45), linked, D-ala substituted + 8.40653e-07 glycerol teichoic acid (n=45), linked, glucose substituted + 2.84803e-06 Stearoyllipoteichoic acid (n=24), linked, unsubstituted + 2.8654e-06 Isoheptadecanoyllipoteichoic acid (n=24), linked, unsubstituted + 2.8654e-06 Anteisoheptadecanoyllipoteichoic acid (n=24), linked, unsubstituted + 1.54653e-06 Stearoyllipoteichoic acid (n=24), linked, glucose substituted + 1.55164e-06 Isoheptadecanoyllipoteichoic acid (n=24), linked, glucose substituted + 1.55164e-06 Anteisoheptadecanoyllipoteichoic acid (n=24), linked, glucose substituted + 1.38621e-06 Stearoyllipoteichoic acid (n=24), linked, N-acetyl-D-glucosamine + 1.39031e-06 Isoheptadecanoyllipoteichoic acid (n=24), linked, N-acetyl-D-glucosamine + 1.39031e-06 Anteisoheptadecanoyllipoteichoic acid (n=24), linked, N-acetyl-D-glucosamine + 2.08063e-06 Stearoyllipoteichoic acid (n=24), linked, D-alanine substituted + 2.08988e-06 Isoheptadecanoyllipoteichoic acid (n=24), linked, D-alanine substituted + 2.08988e-06 Anteisoheptadecanoyllipoteichoic acid (n=24), linked, D-alanine substituted + 1.70999e-05 Stearoylcardiolipin (B. subtilis) + 1.77809e-05 Isoheptadecanoylcardiolipin (B. subtilis) + 1.77809e-05 Anteisoheptadecanoylcardiolipin (B. subtilis) => 40 ADP + 40 Phosphate + 40 H+ + 1.58328e-06 Dimethylbenzimidazole + 1.58328e-06 Cobinamide + Biomass + 7.0028e-06 apo-ACP + 1.01914e-05 Peptidoglycan polymer (n-1 subunits)  (cytosol)
   Genes: BOF

171. [Acyl-carrier-protein] 4'-pantetheine-phosphohydrolase (rxn06022), EC 3.1.4.14
   H2O + ACP <=> Phosphopantetheine + apo-ACP  (cytosol)
   Genes: GAP FILLING

172. Peptidoglycan subunit synthesis (rxn10199)
   Undecaprenyl-diphospho-N-acetylmuramoyl--N-acetylglucosamine-L-ala-D-glu-meso-2-6-diaminopimeloyl-D-ala-D-ala + Peptidoglycan polymer (n-1 subunits) <=> Bactoprenyl diphosphate + Peptidoglycan polymer (n subunits)  (cytosol)
   Genes: peg.2009

173. Teichoic acid (unsubstituted) export (rxn10194), EC 3.6.3.40
   Prenol-45n teichoic acid + Peptidoglycan polymer (n-1 subunits) <=> Undecaprenylphosphate + glycerol teichoic acid (n=45), linked, unsubstituted  (cytosol)
   Genes: INITIAL GAP FILLING

174. UDPMurAc(oyl-L-Ala-D-gamma-Glu-L-Lys-D-Ala-D-Ala):undecaprenyl- (rxn03903), EC 2.7.8.13
   Undecaprenylphosphate + UDPMurAc(oyl-L-Ala-D-gamma-Glu-L-Lys-D-Ala-D-Ala) <=> UMP + MurAc(oyl-L-Ala-D-gamma-Glu-L-Lys-D-Ala-D-Ala)-diphospho- undecaprenol  (cytosol)
   Genes: peg.1458

175. dCTP:uridine 5'-phosphotransferase (rxn01674), EC 2.7.1.48
   Uridine + dCTP <=> UMP + dCDP  (cytosol)
   Genes: peg.932

176. dATP:uridine 5'-phosphotransferase (rxn01129), EC 2.7.1.48
   dATP + Uridine <=> UMP + dADP  (cytosol)
   Genes: peg.932

177. dGTP:uridine 5'-phosphotransferase (rxn01370), EC 2.7.1.48
   dGTP + Uridine <=> UMP + dGDP  (cytosol)
   Genes: peg.932

178. ATP:nucleoside-phosphate phosphotransferase (rxn00119), EC 2.7.4.4
   ATP + UMP <=> ADP + UDP  (cytosol)
   Genes: peg.1115

179. dTTP:uridine 5'-phosphotransferase (rxn01516), EC 2.7.1.48
   Uridine + TTP <=> UMP + dTDP  (cytosol)
   Genes: peg.932

180. UDP-N-acetylglucosamine:undecaprenylphosphate N-acetylglucosamine -1-phosphate transferase (rxn08040), EC 2.7.8.33
   UDP-N-acetylglucosamine + Undecaprenylphosphate <=> UMP + Undecaprenyl diphospho N-acetyl-glucosamine  (cytosol)
   Genes: peg.237

181. UTP:uridine 5'-phosphotransferase (rxn00712), EC 2.7.1.48
   UTP + Uridine <=> UDP + UMP  (cytosol)
   Genes: peg.932

182. UDPMurAc(oyl-L-Ala-D-gamma-Glu-L-Lys-D-Ala-D-Ala):undecaprenyl- (rxn03904), EC 2.7.8.13
   Undecaprenylphosphate + UDP-N-acetylmuramoyl-L-alanyl-D-glutamyl-6-carboxy-L-lysyl-D-alanyl- D-alanine <=> UMP + Undecaprenyl-diphospho-N-acetylmuramoyl-L-alanyl-D-glutamyl-meso-2-6-diaminopimeloyl-D-alanyl-D-alanine  (cytosol)
   Genes: peg.1458

183. dUTP:uridine 5'-phosphotransferase (rxn01679), EC 2.7.1.48
   Uridine + dUTP <=> UMP + dUDP  (cytosol)
   Genes: peg.932

184. TECA4S (rxn10197)
   H2O + 30 UDP-glucose + 30 UDP-N-acetyl-D-galactosamine <=> 30 UDP + 30 UMP + tcam  (cytosol)
   Genes: INITIAL GAP FILLING

185. dUTP:cytidine 5'-phosphotransferase (rxn01706), EC 2.7.1.48
   dUTP + Cytidine <=> CMP + dUDP  (cytosol)
   Genes: peg.932

186. ATP:dTMP phosphotransferase (rxn01517), EC 2.7.4.4
   ATP + dUMP <=> ADP + dUDP  (cytosol)
   Genes: peg.1115

187. UDP-N-acetylglucosamine-N-acetylmuramyl-(pentapeptide)pyrophosphoryl-undecaprenol N-acetylglucosamine transferase (rxn03408), EC 2.4.1.227
   UDP-N-acetylglucosamine + Undecaprenyl-diphospho-N-acetylmuramoyl-L-alanyl-D-glutamyl-meso-2-6-diaminopimeloyl-D-alanyl-D-alanine <=> UDP + Undecaprenyl-diphospho-N-acetylmuramoyl--N-acetylglucosamine-L-ala-D-glu-meso-2-6-diaminopimeloyl-D-ala-D-ala  (cytosol)
   Genes: peg.1560

188. UDP-N-acetyl-D-mannosamine:N-acetyl-beta-D- (rxn03852), EC 2.4.1.187
   UDP-N-acetyl-D-mannosamine + Undecaprenyl diphospho N-acetyl-glucosamine <=> UDP + N-Acetyl-beta-D-mannosaminyl-1,4-N-acetyl-D- glucosaminyldiphosphoundecaprenol  (cytosol)
   Genes: peg.2019

189. CDP-glycerol:poly(glycerophosphate) glycerophosphotransferase (rxn10192), EC 2.7.8.12
   45 CDPglycerol + N-Acetyl-beta-D-mannosaminyl-1,4-N-acetyl-D- glucosaminyldiphosphoundecaprenol <=> 45 CMP + Prenol-45n teichoic acid  (cytosol)
   Genes: INITIAL GAP FILLING

190. Poly(glycerol-phosphate) alpha-glucosyltransferase (rxn10193), EC 2.4.1.52
   45 UDP-glucose + Prenol-45n teichoic acid <=> 45 UDP + Prenol-45n teichoic acid-glucose substituted  (cytosol)
   Genes: peg.2023

191. Teichoic acid (glucose substituted) export (rxn10195), EC 3.6.3.40
   Prenol-45n teichoic acid-glucose substituted + Peptidoglycan polymer (n-1 subunits) <=> Undecaprenylphosphate + glycerol teichoic acid (n=45), linked, glucose substituted  (cytosol)
   Genes: INITIAL GAP FILLING

192. Teichoic acid (D-alanine substituted) export (rxn10196), EC 3.6.3.40
   Prenol-45n teichoic acid-alanine substituted + Peptidoglycan polymer (n-1 subunits) <=> Undecaprenylphosphate + glycerol teichoic acid (n=45), linked, D-ala substituted  (cytosol)
   Genes: INITIAL GAP FILLING

193. D-alanine-poly(phosphoribitol) ligase (rxn10191), EC 6.1.1.13
   45 ATP + 45 D-Alanine + Prenol-45n teichoic acid => 45 PPi + 45 AMP + Prenol-45n teichoic acid-alanine substituted  (cytosol)
   Genes: INITIAL GAP FILLING

194. NAD kinase (dTTP) (rxn10060), EC 2.7.1.23
   NAD + TTP <=> NADP + dTDP  (cytosol)
   Genes: peg.1405

195. dTTP:cytidine 5'-phosphotransferase (rxn01515), EC 2.7.1.48
   TTP + Cytidine <=> CMP + dTDP  (cytosol)
   Genes: peg.932

196. dGTP:cytidine 5'-phosphotransferase (rxn01510), EC 2.7.1.48
   dGTP + Cytidine <=> CMP + dGDP  (cytosol)
   Genes: peg.932